iRHx_sap_KO_pdh.smbl (St659/SodalisFBAEvolution): Transport, Inner Membrane
Organism: an organism or community that the file does not name
39 reactions.
The model file names no subsystems; reactions are grouped by the subsystem or pathway that their identifiers have in BiGG, VMH, KEGG or MetaCyc, so a group may be only a fragment of its pathway.

- 2-Acyl-sn-glycero-3-phosphoglycerol (n-C18:1) [periplasm] => 2-Acyl-sn-glycero-3-phosphoglycerol (n-C18:1) [cytosol]. 2-Acyl-sn-glycero-3-phosphoglycerol (n-C18:1) transporter via facilitated diffusion (periplasm), no gene assigned.
- 4-Aminobutanoate [periplasm] + H+ [periplasm] => 4-Aminobutanoate [cytosol] + H+ [cytosol]. 4-aminobutyrate transport in via proton symport (periplasm), no gene assigned.
- N-Acetyl-D-glucosamine [periplasm] + Phosphoenolpyruvate [cytosol] => N-Acetyl-D-glucosamine 6-phosphate [cytosol] + Pyruvate [cytosol]. N-Acetyl-D-glucosamine transport via PEP:Pyr PTS  (periplasm), no gene assigned.
- N-Acetyl-D-mannosamine [periplasm] + Phosphoenolpyruvate [cytosol] => N-Acetyl-D-mannosamine 6-phosphate [cytosol] + Pyruvate [cytosol]. N-acetyl-D-mannosamine transport via PTS  (periplasm), no gene assigned.
- L-Arabinose [periplasm] + ATP C10H12N5O13P3 [cytosol] + H2O [cytosol] => ADP C10H12N5O10P2 [cytosol] + L-Arabinose [cytosol] + H+ [cytosol] + Phosphate [cytosol]. L-arabinose transport via ABC system (periplasm) (EC 3.6.3.17), no gene assigned.
- Arbutin C12H16O7 [periplasm] + Phosphoenolpyruvate [cytosol] => Arbutin 6-phosphate [cytosol] + Pyruvate [cytosol]. Arbutin transport via PEP:Pyr PTS (periplasm), no gene assigned.
- L-Arginine [cytosol] + H+ [periplasm] => L-Arginine [periplasm] + H+ [cytosol]. L-arginine transport out via proton antiport (cytoplasm to periplasm), no gene assigned.
- Arsenite [cytosol] + ATP C10H12N5O13P3 [cytosol] + H2O [cytosol] => ADP C10H12N5O10P2 [cytosol] + Arsenite [periplasm] + H+ [cytosol] + Phosphate [cytosol]. Arsenite efflux via ATP hydrolysis (periplasm) (EC 3.6.3.16), no gene assigned.
- N,N'-diacetylchitobiose [periplasm] + Phosphoenolpyruvate [cytosol] => Diacetylchitobiose-6-phosphate [cytosol] + Pyruvate [cytosol]. Chitobiose transport via PEP:Pyr PTS (periplasm), no gene assigned.
- Cytosine [periplasm] + H+ [periplasm] => Cytosine [cytosol] + H+ [cytosol]. Cytosine transport in via proton symport (periplasm), no gene assigned.
- L-Cysteine [cytosol] => L-Cysteine [periplasm]. L-cysteine export via facilitated transport, no gene assigned.
- Formate [cytosol] => Formate [periplasm]. Formate transport via diffusion (cytoplasm to periplasm), no gene assigned.
- D-Fructose [periplasm] + Phosphoenolpyruvate [cytosol] => D-Fructose 6-phosphate [cytosol] + Pyruvate [cytosol]. Fructose transport via PEP:Pyr PTS (f6p generating) (periplasm), no gene assigned.
- D-Fructose [periplasm] + Phosphoenolpyruvate [cytosol] => D-Fructose 1-phosphate [cytosol] + Pyruvate [cytosol]. D-fructose transport via PEP:Pyr PTS (periplasm), no gene assigned.
- D-Glucosamine [periplasm] + Phosphoenolpyruvate [cytosol] => D-Glucosamine 6-phosphate [cytosol] + Pyruvate [cytosol]. D-glucosamine transport via PEP:Pyr PTS (periplasm), no gene assigned.
- D-Glucose [periplasm] + Phosphoenolpyruvate [cytosol] => D-Glucose 6-phosphate [cytosol] + Pyruvate [cytosol]. D-glucose transport via PEP:Pyr PTS (periplasm), no gene assigned.
- D-Glucose [periplasm] + H+ [periplasm] => D-Glucose [cytosol] + H+ [cytosol]. D-glucose transport in via proton symport (periplasm), no gene assigned.
- (R)-Glycerate [periplasm] + H+ [periplasm] <=> (R)-Glycerate [cytosol] + H+ [cytosol]. D-glycerate transport via proton symport, reversible (periplasm), no gene assigned.
- Glycolate C2H3O3 [periplasm] + Sodium [periplasm] => Glycolate C2H3O3 [cytosol] + Sodium [cytosol]. Glycolate transport via sodium symport (periplasm), no gene assigned.
- Glycine [periplasm] + Sodium [periplasm] => Glycine [cytosol] + Sodium [cytosol]. Glycine transport in via sodium symport (periplasm), no gene assigned.
- L-alanine-D-glutamate [periplasm] + H+ [periplasm] => L-alanine-D-glutamate [cytosol] + H+ [cytosol]. L-alanyl-D-glutamate transport in via proton symport (periplasm), no gene assigned.
- L-alanine-L-glutamate [periplasm] + H+ [periplasm] => L-alanine-L-glutamate [cytosol] + H+ [cytosol]. L-alanyl-L-glutamate transport in via proton symport (periplasm), no gene assigned.
- Maltose C12H22O11 [periplasm] + Phosphoenolpyruvate [cytosol] => Maltose 6'-phosphate [cytosol] + Pyruvate [cytosol]. Maltose transport via PEP:Pyr PTS (periplasm), no gene assigned.
- D-Mannose [periplasm] + Phosphoenolpyruvate [cytosol] => D-Mannose 6-phosphate [cytosol] + Pyruvate [cytosol]. D-mannose transport via PEP:Pyr PTS (periplasm), no gene assigned.
- Methanol [periplasm] <=> Methanol [cytosol]. Methanol reversible transport via diffusion (periplasm), no gene assigned.
- D-Mannitol [periplasm] + Phosphoenolpyruvate [cytosol] => D-Mannitol 1-phosphate [cytosol] + Pyruvate [cytosol]. Mannitol transport via PEP:Pyr PTS (periplasm), no gene assigned.
- H+ [periplasm] + Manganese [periplasm] => H+ [cytosol] + Manganese [cytosol]. Manganese (Mn+2) transport in via proton symport (periplasm), no gene assigned.
- ATP C10H12N5O13P3 [cytosol] + H2O [cytosol] + Phosphatidylglycerophosphate (dioctadec-11-enoyl, n-C18:1) [cytosol] => ADP C10H12N5O10P2 [cytosol] + H+ [cytosol] + Phosphatidylglycerophosphate (dioctadec-11-enoyl, n-C18:1) [periplasm] + Phosphate [cytosol]. Phosphatidylglycerophosphate transport via ABC system (n-C18:1, periplasm), no gene assigned.
- ATP C10H12N5O13P3 [cytosol] + H2O [cytosol] + Protoheme C34H30FeN4O4 [cytosol] => ADP C10H12N5O10P2 [cytosol] + H+ [cytosol] + Protoheme C34H30FeN4O4 [periplasm] + Phosphate [cytosol]. Protoheme transport via ABC system (periplasm) (EC 3.6.3.41), no gene assigned.
- Sodium [periplasm] + (R)-Pantothenate [periplasm] => Sodium [cytosol] + (R)-Pantothenate [cytosol]. Pantothenate sodium symporter (periplasm), no gene assigned.
- H+ [periplasm] + Putrescine [periplasm] => H+ [cytosol] + Putrescine [cytosol]. Putrescine transport in via proton symport, no gene assigned.
- H+ [periplasm] + L-Rhamnose [periplasm] => H+ [cytosol] + L-Rhamnose [cytosol]. L-rhamnose transport via proton symport (periplasm), no gene assigned.
- ATP C10H12N5O13P3 [cytosol] + H2O [cytosol] + Thiamin [periplasm] => ADP C10H12N5O10P2 [cytosol] + H+ [cytosol] + Phosphate [cytosol] + Thiamin [cytosol]. Thiamine transport via ABC system (periplasm), no gene assigned.
- H+ [periplasm] + L-Threonine [cytosol] => H+ [cytosol] + L-Threonine [periplasm]. L-threonine efflux transport via proton antiport (periplasm), no gene assigned.
- Urea CH4N2O [periplasm] <=> Urea CH4N2O [cytosol]. Urea transport via facilitate diffusion (periplasm), no gene assigned.
- H+ [periplasm] + Uridine [periplasm] => H+ [cytosol] + Uridine [cytosol]. Uridine transport in via proton symport (periplasm), no gene assigned.
- H+ [periplasm] + Xanthine [periplasm] => H+ [cytosol] + Xanthine [cytosol]. Xanthine transport in via proton symport (periplasm), no gene assigned.
- H+ [periplasm] + L-Lysine [periplasm] => H+ [cytosol] + L-Lysine [cytosol]. L-lysine transport in via proton symport (periplasm), no gene assigned.
- H+ [periplasm] + L-Lysine [cytosol] => H+ [cytosol] + L-Lysine [periplasm]. L-lysine transport out via proton antiport (cytoplasm to periplasm), no gene assigned.